2130.41 (emmamglass/PATHGENN): Drug metabolism - other enzymes
Organism: Ureaplasma urealyticum
9 reactions and 6 genes.
The model file names no subsystems; reactions are grouped by the subsystem or pathway that their identifiers have in BiGG, VMH, KEGG or MetaCyc, so a group may be only a fragment of its pathway.
Identifiers like uue:UUR10_0377 are KEGG genes, often of other species, which seem to stand in for this genome's matching genes.

- 5-FU + 5-Deoxyribose-1-phosphate -> Doxifluridine + Phosphate in the cytosol. 5'-deoxy-5-fluorouridine:phosphate deoxy-alpha-D-ribosyltransferase (EC 2.4.2.4), encoded by uue:UUR10_0377.
- 5'-Deoxy-5-fluorocytidine + H2O + H+ <-> Doxifluridine + NH3 in the cytosol. 5'-deoxy-5-fluorocytidine aminohydrolase (EC 3.5.4.5), encoded by uue:UUR10_0622.
- deoxyribose-1-phosphate + 5-FU -> Floxuridine + Phosphate in the cytosol. 5-fluorodeoxyuridine:phosphate deoxy-alpha-D-ribosyltransferase (EC 2.4.2.4), encoded by uue:UUR10_0377.
- ATP + Floxuridine <-> 5-Fluorodeoxyuridine monophosphate + ADP + H+ in the cytosol. ATP:5-fluorodeoxyuridine 5'-phosphotransferase (EC 2.7.1.21), encoded by uue:UUR10_0699.
- 6-Methylmercaptopurine + PRPP <-> 6-Methylthioinosine-5'-monophosphate + PPi + H+ in the cytosol. 6-Methylthiopurine 5'-Monophosphate Ribonucleotide:Diphosphate Phospho-D-Ribosyltransferase (EC 2.4.2.8), encoded by uue:UUR10_0112.
- Mercaptopurine + PRPP <-> 6-Thioinosine 5'-monophosphate + PPi + H+ in the cytosol. 6-Thioinosine 5'-Monophosphate:Diphosphate Phospho-D-Ribosyltransferase (EC 2.4.2.8), encoded by uue:UUR10_0112.
- H2O + NAD + 6-Thioinosine 5'-monophosphate <-> 6-Thioxanthine 5'-monophosphate + NADH + H+ in the cytosol. 6-thioinosine 5'-monophosphate:NAD+ oxidoreductase (EC 1.1.1.205), encoded by poc:NCTC13071_00691.
- Thioguanine + PRPP <-> 6-Thioguanosine monophosphate + PPi + H+ in the cytosol. 6-Thioguanosine Monophosphate:Diphosphate Phospho-D-Ribosyltransferase (EC 2.4.2.8), encoded by uue:UUR10_0112.
- 5-Fluorouridine + ATP <-> 5-Fluorouridine monophosphate + ADP + H+ in the cytosol. ATP:5-fluorouridine 5'-phosphotransferase (EC 2.7.1.48), encoded by uue:UUR10_0339.